Carbon metabolism - Nocardioides sp. JS614
KEGG pathway nca01200
Organism: Nocardioides sp. JS614 (Prokaryotes > Bacteria > Actinomycetota > Nocardioides)
The steps and any description are KEGG's general ones. This genome's genes are matched to them by orthology.
Class: Pathway map

Carbon metabolism is the most basic aspect of life. This map presents an overall view of central carbon metabolism, where the number of carbons is shown for each compound denoted by a circle, excluding a cofactor (CoA, CoM, THF, or THMPT) that is replaced by an asterisk. The map contains carbon utilization pathways of glycolysis (map00010), pentose phosphate pathway (map00030), and citrate cycle (map00020), and six known carbon fixation pathways (map00710 and map00720) as well as some pathways of methane metabolism (map00680). The six carbon fixation pathways are: (1) reductive pentose phosphate cycle (Calvin cycle) in plants and cyanobacteria that perform oxygenic photosynthesis, (2) reductive citrate cycle in photosynthetic green sulfur bacteria and some chemolithoautotrophs, (3) 3-hydroxypropionate bi-cycle in photosynthetic green nonsulfur bacteria, two variants of 4-hydroxybutyrate pathways in Crenarchaeota called (4) hydroxypropionate-hydroxybutyrate cycle and (5) dicarboxylate-hydroxybutyrate cycle, and (6) reductive acetyl-CoA pathway in methanogenic bacteria.

[Pentose phosphate pathway (Pentose phosphate cycle) (module M00004, complete in this genome)]
(1) beta-D-Glucose 6-phosphate => D-Glucono-1,5-lactone 6-phosphate. beta-D-Glucose 6-phosphate + NADP+ <=> D-Glucono-1,5-lactone 6-phosphate + NADPH + H+ (R02736, EC 1.1.1.363, 1.1.1.49). Catalysed by glucose-6-phosphate 1-dehydrogenase: Noca_2538, Noca_4526. Alternatively: beta-D-Glucose 6-phosphate + NAD+ <=> D-Glucono-1,5-lactone 6-phosphate + NADH + H+ (R10907, EC 1.1.1.363). Catalysed by glucose-6-phosphate 1-dehydrogenase: Noca_2538, Noca_4526.
(2) D-Glucono-1,5-lactone 6-phosphate => 6-Phospho-D-gluconate. D-Glucono-1,5-lactone 6-phosphate + H2O <=> 6-Phospho-D-gluconate (R02035, EC 3.1.1.31). Catalysed by 6-phosphogluconolactonase: Noca_2536.
(3) 6-Phospho-D-gluconate => D-Ribulose 5-phosphate. 6-Phospho-D-gluconate + NADP+ <=> D-Ribulose 5-phosphate + CO2 + NADPH + H+ (R01528, EC 1.1.1.44). Catalysed by 6-phosphogluconate dehydrogenase: Noca_0003. Alternatively: 6-Phospho-D-gluconate + NAD+ <=> D-Ribulose 5-phosphate + CO2 + NADH + H+ (R10221, EC 1.1.1.343). Catalysed by 6-phosphogluconate dehydrogenase: Noca_0003.
(4) D-Ribulose 5-phosphate <=> D-Xylulose 5-phosphate (R01529, EC 5.1.3.1). Catalysed by ribulose-phosphate 3-epimerase: Noca_2446.
(5) From the product of step 3: D-Ribulose 5-phosphate <=> D-Ribose 5-phosphate. D-Ribose 5-phosphate <=> D-Ribulose 5-phosphate (R01056, EC 5.3.1.6). Catalysed by ribose 5-phosphate isomerase B: Noca_3483.
(6) D-Ribose 5-phosphate + D-Xylulose 5-phosphate <=> Sedoheptulose 7-phosphate + D-Glyceraldehyde 3-phosphate. Sedoheptulose 7-phosphate + D-Glyceraldehyde 3-phosphate <=> D-Ribose 5-phosphate + D-Xylulose 5-phosphate (R01641, EC 2.2.1.1). Catalysed by transketolase: Noca_2541, Noca_4221, Noca_4222.
(7) Sedoheptulose 7-phosphate + D-Glyceraldehyde 3-phosphate <=> D-Erythrose 4-phosphate + D-Fructose 6-phosphate (R08575, EC 2.2.1.2). Catalysed by transaldolase: Noca_1175, Noca_2540, Noca_4869.
(8) D-Erythrose 4-phosphate + D-Xylulose 5-phosphate <=> D-Fructose 6-phosphate + D-Glyceraldehyde 3-phosphate. D-Fructose 6-phosphate + D-Glyceraldehyde 3-phosphate <=> D-Erythrose 4-phosphate + D-Xylulose 5-phosphate (R01067, EC 2.2.1.1). Catalysed by transketolase: Noca_2541, Noca_4221, Noca_4222.
(9) D-Fructose 6-phosphate <=> alpha-D-Glucose 6-phosphate. alpha-D-Glucose 6-phosphate <=> D-Fructose 6-phosphate (R13199, EC 5.3.1.9). Catalysed by glucose-6-phosphate isomerase: Noca_2539.
(10) alpha-D-Glucose 6-phosphate <=> beta-D-Glucose 6-phosphate (R02739, EC 5.3.1.9). Catalysed by glucose-6-phosphate isomerase: Noca_2539.

[Citrate cycle (TCA cycle, Krebs cycle) (module M00009, complete in this genome)]
(1) Acetyl-CoA + Oxaloacetate <=> Citrate. Citrate + CoA <=> Acetyl-CoA + H2O + Oxaloacetate (R00351, EC 2.3.3.1). Catalysed by citrate synthase: Noca_0733, Noca_0888.
(2) Citrate => Isocitrate. Citrate <=> cis-Aconitate + H2O (R01325, EC 4.2.1.3). Catalysed by aconitate hydratase: Noca_2876. Then: Isocitrate <=> cis-Aconitate + H2O (R01900, EC 4.2.1.3). Catalysed by aconitate hydratase: Noca_2876. Alternatively: Citrate <=> Isocitrate (R01324, EC 4.2.1.3). Catalysed by aconitate hydratase: Noca_2876.
(3) Isocitrate => 2-Oxoglutarate. Isocitrate + NADP+ <=> Oxalosuccinate + NADPH + H+ (R01899, EC 1.1.1.42). Catalysed by isocitrate dehydrogenase: Noca_3575. Then: Oxalosuccinate <=> 2-Oxoglutarate + CO2 (R00268, EC 1.1.1.42). Catalysed by isocitrate dehydrogenase: Noca_3575. Alternatively: Isocitrate + NADP+ <=> 2-Oxoglutarate + CO2 + NADPH + H+ (R00267, EC 1.1.1.42). Catalysed by isocitrate dehydrogenase: Noca_3575.
(4) 2-Oxoglutarate + Enzyme N6-(lipoyl)lysine => [Dihydrolipoyllysine-residue succinyltransferase] S-succinyldihydrolipoyllysine. 2-Oxoglutarate + Thiamin diphosphate <=> 3-Carboxy-1-hydroxypropyl-ThPP + CO2 (R00621, EC 1.2.4.2). Catalysed by multifunctional 2-oxoglutarate metabolism enzyme: Noca_1737. Then: 3-Carboxy-1-hydroxypropyl-ThPP + Enzyme N6-(lipoyl)lysine <=> [Dihydrolipoyllysine-residue succinyltransferase] S-succinyldihydrolipoyllysine + Thiamin diphosphate (R03316, EC 1.2.4.2). Catalysed by multifunctional 2-oxoglutarate metabolism enzyme: Noca_1737. Alternatively: 2-Oxoglutarate + Enzyme N6-(lipoyl)lysine <=> [Dihydrolipoyllysine-residue succinyltransferase] S-succinyldihydrolipoyllysine + CO2 (R01700, EC 1.2.4.2). Catalysed by multifunctional 2-oxoglutarate metabolism enzyme: Noca_1737.
(5) [Dihydrolipoyllysine-residue succinyltransferase] S-succinyldihydrolipoyllysine => Succinyl-CoA + Enzyme N6-(dihydrolipoyl)lysine. Succinyl-CoA + Enzyme N6-(dihydrolipoyl)lysine <=> CoA + [Dihydrolipoyllysine-residue succinyltransferase] S-succinyldihydrolipoyllysine (R02570, EC 2.3.1.61). Catalysed by multifunctional 2-oxoglutarate metabolism enzyme: Noca_1737.
(6) Enzyme N6-(dihydrolipoyl)lysine => Enzyme N6-(lipoyl)lysine. Enzyme N6-(dihydrolipoyl)lysine + NAD+ <=> Enzyme N6-(lipoyl)lysine + NADH + H+ (R07618, EC 1.8.1.4). Catalysed by dihydrolipoyl dehydrogenase: Noca_2304, Noca_3518.
Alternative to steps 4-5: 2-Oxoglutarate <=> Succinyl-CoA. 2 Reduced ferredoxin + Succinyl-CoA + CO2 + 2 H+ <=> 2 Oxidized ferredoxin + 2-Oxoglutarate + CoA (R01197, EC 1.2.7.11, 1.2.7.3). Catalysed by 2-oxoglutarate/2-oxoacid ferredoxin oxidoreductase subunit alpha: Noca_0537; 2-oxoglutarate/2-oxoacid ferredoxin oxidoreductase subunit beta: Noca_0536.
(7) Succinyl-CoA <=> Succinate. ATP + Succinate + CoA <=> ADP + Orthophosphate + Succinyl-CoA (R00405, EC 6.2.1.5). Catalysed by succinyl-CoA synthetase alpha subunit: Noca_3589; succinyl-CoA synthetase beta subunit: Noca_3590.
(8) Succinate <=> Fumarate. Quinone + Succinate <=> Hydroquinone + Fumarate (R02164, EC 1.3.5.1). Catalysed by succinate dehydrogenase flavoprotein subunit: Noca_3548, Noca_3552; succinate dehydrogenase iron-sulfur subunit: Noca_3547, Noca_3553; succinate dehydrogenase cytochrome b subunit: Noca_3551.
(9) Fumarate <=> (S)-Malate. (S)-Malate <=> Fumarate + H2O (R01082, EC 4.2.1.2). Catalysed by fumarate hydratase, class I: Noca_1061; fumarate hydratase, class II: Noca_1059.
(10) (S)-Malate <=> Oxaloacetate. (S)-Malate + NAD+ <=> Oxaloacetate + NADH + H+ (R00342, EC 1.1.1.37). Catalysed by malate dehydrogenase: Noca_3578.

[Glycolysis, core module involving three-carbon compounds (module M00002, complete in this genome)]
(1) Glycerone phosphate <=> D-Glyceraldehyde 3-phosphate. D-Glyceraldehyde 3-phosphate <=> Glycerone phosphate (R01015, EC 5.3.1.1). Catalysed by triosephosphate isomerase (TIM): Noca_2532.
(2) D-Glyceraldehyde 3-phosphate <=> 3-Phospho-D-glyceroyl phosphate. D-Glyceraldehyde 3-phosphate + Orthophosphate + NAD+ <=> 3-Phospho-D-glyceroyl phosphate + NADH + H+ (R01061, EC 1.2.1.12). Catalysed by glyceraldehyde 3-phosphate dehydrogenase (phosphorylating): Noca_2530, Noca_4872.
(3) 3-Phospho-D-glyceroyl phosphate <=> 3-Phospho-D-glycerate. ATP + 3-Phospho-D-glycerate <=> ADP + 3-Phospho-D-glyceroyl phosphate (R01512, EC 2.7.2.3). Catalysed by phosphoglycerate kinase: Noca_2531.
(4) 3-Phospho-D-glycerate <=> 2-Phospho-D-glycerate. 2-Phospho-D-glycerate <=> 3-Phospho-D-glycerate (R01518, EC 5.4.2.11). Catalysed by 2,3-bisphosphoglycerate-dependent phosphoglycerate mutase: Noca_4043.
(5) 2-Phospho-D-glycerate <=> Phosphoenolpyruvate. 2-Phospho-D-glycerate <=> Phosphoenolpyruvate + H2O (R00658, EC 4.2.1.11). Catalysed by enolase 1/2/3: Noca_0928.
(6) Phosphoenolpyruvate => Pyruvate. ATP + Pyruvate <=> ADP + Phosphoenolpyruvate (R00200, EC 2.7.1.40). Catalysed by pyruvate kinase: Noca_3020.

[Glycine cleavage system (module M00621, complete in this genome)]
(1) Glycine + Lipoylprotein <=> [Protein]-S8-aminomethyldihydrolipoyllysine + CO2 (R03425, EC 1.4.4.2). Catalysed by glycine cleavage system P protein (glycine dehydrogenase): Noca_2709.
(2) [Protein]-S8-aminomethyldihydrolipoyllysine + Tetrahydrofolate <=> Dihydrolipoylprotein + 5,10-Methylenetetrahydrofolate + Ammonia (R04125, EC 2.1.2.10). Catalysed by glycine cleavage system T protein (aminomethyltransferase): Noca_2307.
(3) Dihydrolipoylprotein => Lipoylprotein. Dihydrolipoylprotein + NAD+ <=> Lipoylprotein + NADH + H+ (R03815, EC 1.8.1.4). Catalysed by dihydrolipoyl dehydrogenase: Noca_2304, Noca_3518.
(4) From the substrate of step 2: Glycine + Tetrahydrofolate => Ammonia + 5,10-Methylenetetrahydrofolate. Glycine + Tetrahydrofolate + NAD+ <=> 5,10-Methylenetetrahydrofolate + Ammonia + CO2 + NADH + H+ (R01221, EC 1.4.1.27). Catalysed by glycine cleavage system P protein (glycine dehydrogenase): Noca_2709; dihydrolipoyl dehydrogenase: Noca_2304, Noca_3518; glycine cleavage system T protein (aminomethyltransferase): Noca_2307; glycine cleavage system H protein: Noca_2714.

[Serine biosynthesis, glycerate-3P => serine (module M00020, complete in this genome)]
(1) 3-Phospho-D-glycerate => 3-Phosphonooxypyruvate. 3-Phospho-D-glycerate + NAD+ <=> 3-Phosphonooxypyruvate + NADH + H+ (R01513, EC 1.1.1.95). Catalysed by D-3-phosphoglycerate dehydrogenase / 2-oxoglutarate reductase: Noca_3385, Noca_3951.
(2) 3-Phosphonooxypyruvate => O-Phospho-L-serine. O-Phospho-L-serine + 2-Oxoglutarate <=> 3-Phosphonooxypyruvate + L-Glutamate (R04173, EC 2.6.1.52). Catalysed by phosphoserine aminotransferase: Noca_0730.
(3) O-Phospho-L-serine => L-Serine. O-Phospho-L-serine + H2O <=> L-Serine + Orthophosphate (R00582, EC 3.1.3.3). Catalysed by phosphoserine phosphatase: Noca_2574.

[Propanoyl-CoA metabolism, propanoyl-CoA => succinyl-CoA (module M00741, complete in this genome)]
(1) Propanoyl-CoA => (S)-Methylmalonyl-CoA. ATP + Propanoyl-CoA + HCO3- <=> ADP + Orthophosphate + (S)-Methylmalonyl-CoA (R01859, EC 6.4.1.3). Catalysed by propionyl-CoA carboxylase alpha subunit: Noca_4551; propionyl-CoA carboxylase beta subunit: Noca_3495; acetyl-CoA/propionyl-CoA/long-chain acyl-CoA carboxylase, biotin carboxylase, biotin carboxyl carrier protein: Noca_0148, Noca_3510; acetyl-CoA/propionyl-CoA carboxylase carboxyl transferase subunit: Noca_1986; acyl-CoA carboxylase epsilon subunit: Noca_3496.
(2) (S)-Methylmalonyl-CoA => (R)-Methylmalonyl-CoA. (R)-Methylmalonyl-CoA <=> (S)-Methylmalonyl-CoA (R02765, EC 5.1.99.1). Catalysed by methylmalonyl-CoA/ethylmalonyl-CoA epimerase: Noca_1796.
(3) (R)-Methylmalonyl-CoA <=> Succinyl-CoA (R00833, EC 5.4.99.2). Catalysed by methylmalonyl-CoA mutase: Noca_3544, Noca_3545; methylmalonyl-CoA mutase, N-terminal domain: Noca_0798; methylmalonyl-CoA mutase, C-terminal domain: Noca_0799.

[Cysteine biosynthesis, serine => cysteine (module M00021, complete in this genome)]
(1) L-Serine => O-Acetyl-L-serine. L-Serine + Acetyl-CoA <=> O-Acetyl-L-serine + CoA (R00586, EC 2.3.1.30). Catalysed by serine O-acetyltransferase: Noca_4306.
(2) O-Acetyl-L-serine + Hydrogen sulfide => L-Cysteine. O-Acetyl-L-serine + Hydrogen sulfide <=> L-Cysteine + Acetate (R00897, EC 2.5.1.47). Catalysed by cysteine synthase: Noca_1627, Noca_4307.

[Phosphate acetyltransferase-acetate kinase pathway, acetyl-CoA => acetate (module M00579, complete in this genome)]
(1) Acetyl-CoA <=> Acetyl phosphate. Acetyl-CoA + Orthophosphate <=> CoA + Acetyl phosphate (R00230, EC 2.3.1.8). Catalysed by phosphate acetyltransferase: Noca_2954.
(2) Acetyl phosphate <=> Acetate. ATP + Acetate <=> ADP + Acetyl phosphate (R00315, EC 2.7.2.1). Catalysed by acetate kinase: Noca_2953.

[Reductive pentose phosphate cycle (Calvin cycle) (module M00165, partly present)]
(1) CO2 + D-Ribulose 1,5-bisphosphate => 3-Phospho-D-glycerate. Reaction R00024. No gene is listed for this step.
(2) 3-Phospho-D-glycerate <=> 3-Phospho-D-glyceroyl phosphate. Reaction R01512 (Noca_2531), as in step 3 of module M00002.
(3) 3-Phospho-D-glyceroyl phosphate <=> D-Glyceraldehyde 3-phosphate. Reaction R01061 (Noca_2530, Noca_4872), as in step 2 of module M00002.
(4) D-Glyceraldehyde 3-phosphate <=> Glycerone phosphate. Reaction R01015 (Noca_2532), as in step 1 of module M00002.
(5) D-Glyceraldehyde 3-phosphate + Glycerone phosphate <=> D-Fructose 1,6-bisphosphate. D-Fructose 1,6-bisphosphate <=> Glycerone phosphate + D-Glyceraldehyde 3-phosphate (R01068, EC 4.1.2.13). Catalysed by fructose-bisphosphate aldolase, class I: Noca_1003; fructose-bisphosphate aldolase, class II: Noca_4350.
(6) D-Fructose 1,6-bisphosphate => D-Fructose 6-phosphate. D-Fructose 1,6-bisphosphate + H2O <=> D-Fructose 6-phosphate + Orthophosphate (R00762, EC 3.1.3.11). Catalysed by fructose-1,6-bisphosphatase II: Noca_1066.
(7) D-Fructose 6-phosphate + D-Glyceraldehyde 3-phosphate <=> D-Erythrose 4-phosphate + D-Xylulose 5-phosphate. Reaction R01067 (Noca_2541, Noca_4221, Noca_4222), as in step 8 of module M00004.
(8) D-Erythrose 4-phosphate + Glycerone phosphate => Sedoheptulose 1,7-bisphosphate. Sedoheptulose 1,7-bisphosphate <=> Glycerone phosphate + D-Erythrose 4-phosphate (R01829, EC 4.1.2.13). Catalysed by fructose-bisphosphate aldolase, class I: Noca_1003; fructose-bisphosphate aldolase, class II: Noca_4350.
(9) From the product of step 7: D-Erythrose 4-phosphate + D-Fructose 6-phosphate <=> Sedoheptulose 7-phosphate + D-Glyceraldehyde 3-phosphate. Reaction R08575 (Noca_1175, Noca_2540, Noca_4869), as in step 7 of module M00004.
(10) From the product of step 8: Sedoheptulose 1,7-bisphosphate => Sedoheptulose 7-phosphate. Reaction R01845. No gene is listed for this step.
(11) Sedoheptulose 7-phosphate + D-Glyceraldehyde 3-phosphate <=> D-Ribose 5-phosphate + D-Xylulose 5-phosphate. Reaction R01641 (Noca_2541, Noca_4221, Noca_4222), as in step 6 of module M00004.
(12) D-Ribose 5-phosphate <=> D-Ribulose 5-phosphate. Reaction R01056 (Noca_3483), as in step 5 of module M00004.
(13) From the product of step 11: D-Xylulose 5-phosphate <=> D-Ribulose 5-phosphate. Reaction R01529 (Noca_2446), as in step 4 of module M00004.
(14) D-Ribulose 5-phosphate => D-Ribulose 1,5-bisphosphate. Reaction R01523. No gene is listed for this step.

[Glycolysis (Embden-Meyerhof pathway), glucose => pyruvate (module M00001, partly present)]
(1) alpha-D-Glucose => alpha-D-Glucose 6-phosphate. ATP + alpha-D-Glucose <=> ADP + alpha-D-Glucose 6-phosphate (R01786, EC 2.7.1.2). Catalysed by glucokinase: Noca_3108, Noca_3109, Noca_4485. Alternatively: Polyphosphate + alpha-D-Glucose <=> Polyphosphate + alpha-D-Glucose 6-phosphate (R02189, EC 2.7.1.63). Catalysed by polyphosphate glucokinase: Noca_0116.
(2) alpha-D-Glucose 6-phosphate <=> D-Fructose 6-phosphate. Reaction R13199 (Noca_2539), as in step 9 of module M00004.
(3) D-Fructose 6-phosphate => D-Fructose 1,6-bisphosphate. Reaction R00756 or R05805. No gene is listed for this step.
(4) D-Fructose 1,6-bisphosphate <=> Glycerone phosphate + D-Glyceraldehyde 3-phosphate. Reaction R01068 (Noca_1003, Noca_4350), as in step 5 of module M00165.
(5) Glycerone phosphate <=> D-Glyceraldehyde 3-phosphate. Reaction R01015 (Noca_2532), as in step 1 of module M00002.
(6) D-Glyceraldehyde 3-phosphate <=> 3-Phospho-D-glyceroyl phosphate. Reaction R01061 (Noca_2530, Noca_4872), as in step 2 of module M00002.
(7) 3-Phospho-D-glyceroyl phosphate <=> 3-Phospho-D-glycerate. Reaction R01512 (Noca_2531), as in step 3 of module M00002.
(8) 3-Phospho-D-glycerate <=> 2-Phospho-D-glycerate. Reaction R01518 (Noca_4043), as in step 4 of module M00002.
(9) 2-Phospho-D-glycerate <=> Phosphoenolpyruvate. Reaction R00658 (Noca_0928), as in step 5 of module M00002.
(10) Phosphoenolpyruvate => Pyruvate. Reaction R00200 (Noca_3020), as in step 6 of module M00002.

[Reductive citrate cycle (Arnon-Buchanan cycle) (module M00173, partly present)]
(1) Acetyl-CoA <=> Pyruvate. 2 Reduced ferredoxin + Acetyl-CoA + CO2 + 2 H+ <=> 2 Oxidized ferredoxin + Pyruvate + CoA (R01196, EC 1.2.7.1, 1.2.7.11). Catalysed by pyruvate ferredoxin oxidoreductase alpha subunit: Noca_2360; pyruvate ferredoxin oxidoreductase beta subunit: Noca_2359; pyruvate ferredoxin oxidoreductase gamma subunit: Noca_2361; 2-oxoglutarate/2-oxoacid ferredoxin oxidoreductase subunit alpha: Noca_0537; 2-oxoglutarate/2-oxoacid ferredoxin oxidoreductase subunit beta: Noca_0536.
(2) Pyruvate => Phosphoenolpyruvate. ATP + Pyruvate + H2O <=> AMP + Phosphoenolpyruvate + Orthophosphate (R00199, EC 2.7.9.2). Catalysed by pyruvate, water dikinase: Noca_1184, Noca_1185. Alternatively: ATP + Pyruvate + Orthophosphate <=> AMP + Phosphoenolpyruvate + Diphosphate (R00206, EC 2.7.9.1). Catalysed by pyruvate, orthophosphate dikinase: Noca_0987.
(3) Phosphoenolpyruvate => Oxaloacetate. Reaction R00345. No gene is listed for this step.
Alternative to steps 2-3: Pyruvate => Oxaloacetate. ATP + Pyruvate + HCO3- <=> ADP + Orthophosphate + Oxaloacetate (R00344, EC 6.4.1.1). Catalysed by pyruvate carboxylase: Noca_3513.
(4) Oxaloacetate <=> (S)-Malate. Reaction R00342 (Noca_3578), as in step 10 of module M00009.
(5) (S)-Malate <=> Fumarate. Reaction R01082 (Noca_1061, Noca_1059), as in step 9 of module M00009.
(6) Fumarate <=> Succinate. Reaction R02164 (Noca_3548, Noca_3552, Noca_3547, Noca_3553, Noca_3551), as in step 8 of module M00009.
(7) Succinate <=> Succinyl-CoA. Reaction R00405 (Noca_3589, Noca_3590), as in step 7 of module M00009.
(8) Succinyl-CoA <=> 2-Oxoglutarate. Reaction R01197 (Noca_0537, Noca_0536), as in the alternative to steps 4-5 of module M00009.
(9) 2-Oxoglutarate <=> Isocitrate. Reaction R00267 (Noca_3575), as in step 3 of module M00009.
(10) Isocitrate => cis-Aconitate. Reaction R01900 (Noca_2876), as in step 2 of module M00009.
(11) cis-Aconitate => Citrate. Reaction R01325 (Noca_2876), as in step 2 of module M00009.
(12) Citrate => (3S)-Citryl-CoA. Reaction R01322. No gene is listed for this step.
(13) (3S)-Citryl-CoA => Oxaloacetate + Acetyl-CoA. Reaction R00354. No gene is listed for this step.

[Ethylmalonyl pathway (module M00373, partly present)]
(1) Acetyl-CoA <=> Acetoacetyl-CoA. 2 Acetyl-CoA <=> CoA + Acetoacetyl-CoA (R00238, EC 2.3.1.9). Catalysed by acetyl-CoA C-acetyltransferase: Noca_1371, Noca_1797, Noca_1828, Noca_2734, Noca_2740, Noca_2764, Noca_2847, Noca_4142, Noca_4563.
(2) Acetoacetyl-CoA <=> (R)-3-Hydroxybutanoyl-CoA. Reaction R01977. No gene is listed for this step.
(3) (R)-3-Hydroxybutanoyl-CoA <=> Crotonoyl-CoA. Reaction R03027. No gene is listed for this step.
(4) Crotonoyl-CoA => (2S)-Ethylmalonyl-CoA. Reaction R09291. No gene is listed for this step.
(5) (2S)-Ethylmalonyl-CoA <=> (2R)-Ethylmalonyl-CoA (R09979, EC 5.1.99.1). Catalysed by methylmalonyl-CoA/ethylmalonyl-CoA epimerase: Noca_1796.
(6) (2R)-Ethylmalonyl-CoA <=> (2S)-Methylsuccinyl-CoA (R09292, EC 5.4.99.63). Catalysed by ethylmalonyl-CoA mutase: Noca_1772.
(7) (2S)-Methylsuccinyl-CoA => 2-Methylfumaryl-CoA. Reaction R09293. No gene is listed for this step.
(8) 2-Methylfumaryl-CoA <=> L-erythro-3-Methylmalyl-CoA. Reaction R05076. No gene is listed for this step.
(9) L-erythro-3-Methylmalyl-CoA <=> Propanoyl-CoA + Glyoxylate. Propanoyl-CoA + Glyoxylate <=> L-erythro-3-Methylmalyl-CoA (R00934, EC 4.1.3.24). Catalysed by malyl-CoA/(S)-citramalyl-CoA lyase: Noca_4393.
(10) Glyoxylate <=> L-Malyl-CoA. L-Malyl-CoA <=> Acetyl-CoA + Glyoxylate (R00473, EC 4.1.3.24). Catalysed by malyl-CoA/(S)-citramalyl-CoA lyase: Noca_4393.
(11) L-Malyl-CoA => (S)-Malate. Reaction R10612. No gene is listed for this step.
(12) From the product of step 9: Propanoyl-CoA => (S)-Methylmalonyl-CoA. Reaction R01859 (Noca_4551, Noca_3495, Noca_0148, Noca_3510, Noca_1986, Noca_3496), as in step 1 of module M00741.
(13) (S)-Methylmalonyl-CoA => (R)-Methylmalonyl-CoA. Reaction R02765 (Noca_1796), as in step 2 of module M00741.
(14) (R)-Methylmalonyl-CoA => Succinyl-CoA. Reaction R00833 (Noca_3544, Noca_3545, Noca_0798, Noca_0799), as in step 3 of module M00741.

[Photorespiration (module M00532, partly present)]
(1) D-Ribulose 1,5-bisphosphate => 2-Phosphoglycolate + 3-Phospho-D-glycerate. Reaction R03140. No gene is listed for this step.
(2) 2-Phosphoglycolate => Glycolate. Reaction R01334. No gene is listed for this step.
(3) Glycolate + Oxygen => Glyoxylate + Hydrogen peroxide. Reaction R00475. No gene is listed for this step.
(4) Hydrogen peroxide => Oxygen. 2 Hydrogen peroxide <=> Oxygen + 2 H2O (R00009, EC 1.11.1.6). Catalysed by catalase: Noca_4343.
(5) From the product of step 3: Glyoxylate + L-Glutamate => 2-Oxoglutarate + Glycine. Glycine + 2-Oxoglutarate <=> Glyoxylate + L-Glutamate (R00372, EC 2.6.1.44). Catalysed by alanine-glyoxylate transaminase / serine-glyoxylate transaminase / serine-pyruvate transaminase: Noca_3274.
Alternative to step 5: Glyoxylate => Glycine. L-Alanine + Glyoxylate <=> Pyruvate + Glycine (R00369, EC 2.6.1.44). Catalysed by alanine-glyoxylate transaminase / serine-glyoxylate transaminase / serine-pyruvate transaminase: Noca_3274.
(6) Glycine => L-Serine. 5,10-Methylenetetrahydrofolate + Glycine + H2O <=> Tetrahydrofolate + L-Serine (R00945, EC 2.1.2.1). Catalysed by glycine hydroxymethyltransferase: Noca_2352.
(7) L-Serine + Glyoxylate <=> Hydroxypyruvate + Glycine (R00588, EC 2.6.1.45). Catalysed by alanine-glyoxylate transaminase / serine-glyoxylate transaminase / serine-pyruvate transaminase: Noca_3274.
(8) Hydroxypyruvate => D-Glycerate. Reaction R01388 or R01392. No gene is listed for this step.
(9) D-Glycerate => 3-Phospho-D-glycerate. Reaction R01514. No gene is listed for this step.
(10) From the product of step 7: Glycine => Ammonia. Reaction R01221 (Noca_2709, Noca_2304, Noca_3518, Noca_2307, Noca_2714), as in step 4 of module M00621.

[Further reactions]
Acetyl-CoA => Malonyl-CoA. ATP + Acetyl-CoA + HCO3- <=> ADP + Orthophosphate + Malonyl-CoA (R00742, EC 6.4.1.2). Catalysed by acetyl-CoA carboxylase biotin carboxyl carrier protein: Noca_0185, Noca_4108; acetyl-CoA/propionyl-CoA/long-chain acyl-CoA carboxylase, biotin carboxylase, biotin carboxyl carrier protein: Noca_0148, Noca_3510; acetyl-CoA/propionyl-CoA carboxylase carboxyl transferase subunit: Noca_1986.
3-Hydroxypropionyl-CoA => Propenoyl-CoA. 3-Hydroxypropionyl-CoA <=> Propenoyl-CoA + H2O (R03045, EC 4.2.1.17). Catalysed by 3-hydroxyacyl-CoA dehydrogenase / enoyl-CoA hydratase / 3-hydroxybutyryl-CoA epimerase: Noca_4562.
(3S)-Citramalyl-CoA <=> Acetyl-CoA + Pyruvate (R00237, EC 4.1.3.25). Catalysed by malyl-CoA/(S)-citramalyl-CoA lyase: Noca_4393.
Crotonoyl-CoA <=> (S)-3-Hydroxybutanoyl-CoA. (S)-3-Hydroxybutanoyl-CoA <=> Crotonoyl-CoA + H2O (R03026, EC 4.2.1.150, 4.2.1.17). Catalysed by short-chain-enoyl-CoA hydratase: Noca_4295; 3-hydroxyacyl-CoA dehydrogenase / enoyl-CoA hydratase / 3-hydroxybutyryl-CoA epimerase: Noca_4562.
(S)-3-Hydroxybutanoyl-CoA <=> Acetoacetyl-CoA. (S)-3-Hydroxybutanoyl-CoA + NAD+ <=> Acetoacetyl-CoA + NADH + H+ (R01975, EC 1.1.1.35). Catalysed by 3-hydroxyacyl-CoA dehydrogenase / enoyl-CoA hydratase / 3-hydroxybutyryl-CoA epimerase: Noca_4562.
(S)-Malate <=> Pyruvate. (S)-Malate + NAD+ <=> Pyruvate + CO2 + NADH + H+ (R00214, EC 1.1.1.38). Catalysed by malate dehydrogenase (oxaloacetate-decarboxylating): Noca_0113, Noca_1727, Noca_2034.
5,10-Methylenetetrahydromethanopterin => 5-Methyl-5,6,7,8-tetrahydromethanopterin. 5,10-Methylenetetrahydromethanopterin + Reduced coenzyme F420 <=> 5-Methyl-5,6,7,8-tetrahydromethanopterin + Coenzyme F420 (R04464, EC 1.5.98.2). Catalysed by 5,10-methylenetetrahydromethanopterin reductase: Noca_0856, Noca_1630.
Acetate => Acetyl-CoA. ATP + Acetate + CoA <=> AMP + Diphosphate + Acetyl-CoA (R00235, EC 6.2.1.1). Catalysed by acetyl-CoA synthetase: Noca_0346, Noca_0860.
Formate + Tetrahydrofolate => 10-Formyltetrahydrofolate. Tetrahydrofolate + Formate + ATP <=> ADP + Orthophosphate + 10-Formyltetrahydrofolate (R00943, EC 6.3.4.3). Catalysed by formate--tetrahydrofolate ligase: Noca_4561.
10-Formyltetrahydrofolate => 5,10-Methenyltetrahydrofolate. 5,10-Methenyltetrahydrofolate + H2O <=> 10-Formyltetrahydrofolate + H+ (R01655, EC 3.5.4.9). Catalysed by methylenetetrahydrofolate dehydrogenase (NADP+) / methenyltetrahydrofolate cyclohydrolase: Noca_0641, Noca_3582.
5,10-Methenyltetrahydrofolate => 5,10-Methylenetetrahydrofolate. 5,10-Methylenetetrahydrofolate + NADP+ <=> 5,10-Methenyltetrahydrofolate + NADPH (R01220, EC 1.5.1.5). Catalysed by methylenetetrahydrofolate dehydrogenase (NADP+) / methenyltetrahydrofolate cyclohydrolase: Noca_0641, Noca_3582.
5,10-Methylenetetrahydrofolate => 5-Methyltetrahydrofolate. 5-Methyltetrahydrofolate + NAD+ <=> 5,10-Methylenetetrahydrofolate + NADH + H+ (R07168, EC 1.5.1.54). Catalysed by methylenetetrahydrofolate reductase (NADH): Noca_3083.
Fumarate <=> Succinate. Fumarate + Coenzyme M + Coenzyme B <=> Succinate + Coenzyme M 7-mercaptoheptanoylthreonine-phosphate heterodisulfide (R10660, EC 1.3.4.1). Catalysed by fumarate reductase (CoM/CoB) subunit A: Noca_0032.
Propanoyl-CoA => Propenoyl-CoA. Propanoyl-CoA + Oxygen <=> Propenoyl-CoA + Hydrogen peroxide (R12356, EC 1.3.3.6). Catalysed by acyl-CoA oxidase: Noca_0437.
3-Oxopropanoate => Acetyl-CoA. 3-Oxopropanoate + CoA + NAD+ <=> Acetyl-CoA + CO2 + NADH + H+ (R00705, EC 1.2.1.18, 1.2.1.27). Catalysed by malonate-semialdehyde dehydrogenase (acetylating) / methylmalonate-semialdehyde dehydrogenase: Noca_4626.
3-Oxopropanoate => Acetyl-CoA. 3-Oxopropanoate + CoA + NADP+ <=> Acetyl-CoA + CO2 + NADPH + H+ (R00706, EC 1.2.1.18). Catalysed by malonate-semialdehyde dehydrogenase (acetylating) / methylmalonate-semialdehyde dehydrogenase: Noca_4626.
D-Ribose 5-phosphate <=> 5-Phospho-alpha-D-ribose 1-diphosphate. ATP + D-Ribose 5-phosphate <=> AMP + 5-Phospho-alpha-D-ribose 1-diphosphate (R01049, EC 2.7.6.1). Catalysed by ribose-phosphate pyrophosphokinase: Noca_0909.
(Z)-But-2-ene-1,2,3-tricarboxylate <=> (2S,3R)-3-Hydroxybutane-1,2,3-tricarboxylate. (2S,3R)-3-Hydroxybutane-1,2,3-tricarboxylate <=> (Z)-But-2-ene-1,2,3-tricarboxylate + H2O (R04425, EC 4.2.1.99). Catalysed by aconitate hydratase A / 2-methylisocitrate dehydratase: Noca_2876.
Pyruvate => Acetyl-CoA. Pyruvate + CoA + NAD+ <=> Acetyl-CoA + CO2 + NADH + H+ (R00209, EC 1.2.1.104). Catalysed by pyruvate dehydrogenase E1 component: Noca_1993, Noca_2105, Noca_4858; dihydrolipoyl dehydrogenase: Noca_2304, Noca_3518; pyruvate dehydrogenase E2 component (dihydrolipoyllysine-residue acetyltransferase): Noca_2303, Noca_4453.
Butanoyl-CoA => Crotonoyl-CoA. Butanoyl-CoA + FAD <=> FADH2 + Crotonoyl-CoA (R01175, EC 1.3.3.6). Catalysed by acyl-CoA oxidase: Noca_0437.
Crotonoyl-CoA => Butanoyl-CoA. Butanoyl-CoA + NADP+ <=> Crotonoyl-CoA + NADPH + H+ (R09738, EC 1.3.1.86). Catalysed by crotonyl-CoA reductase: Noca_1795.
(S)-3-Hydroxybutanoyl-CoA <=> Acetoacetyl-CoA. (S)-3-Hydroxybutanoyl-CoA + NADP+ <=> Acetoacetyl-CoA + NADPH + H+ (R01976, EC 1.1.1.157). Catalysed by 3-hydroxybutyryl-CoA dehydrogenase: Noca_1784, Noca_4074, Noca_4294, Noca_4392.
2-Oxoglutarate => Succinyl-CoA. 2-Oxoglutarate + CoA + NAD+ <=> Succinyl-CoA + CO2 + NADH + H+ (R08549, EC 1.2.1.105). Catalysed by dihydrolipoyl dehydrogenase: Noca_2304, Noca_3518; multifunctional 2-oxoglutarate metabolism enzyme: Noca_1737.
alpha-D-Glucose 6-phosphate <=> beta-D-Fructose 6-phosphate (R02740, EC 5.3.1.9). Catalysed by glucose-6-phosphate isomerase: Noca_2539.
L-Serine => Ammonia + Pyruvate. L-Serine <=> Pyruvate + Ammonia (R00220, EC 4.3.1.19). Catalysed by threonine dehydratase: Noca_0979.
Ammonia => Carbamoyl phosphate. ATP + Ammonia + HCO3- <=> ADP + Carbamoyl phosphate + H2O (R00150, EC 2.7.2.2). Catalysed by carbamate kinase: Noca_1504, Noca_2426.
Dimethylamine => Methylamine. Dimethylamine + H2O + Electron-transferring flavoprotein <=> Methylamine + Formaldehyde + Reduced electron-transferring flavoprotein (R01588, EC 1.5.8.1). Catalysed by dimethylamine/trimethylamine dehydrogenase: Noca_0579, Noca_0618.
Trimethylamine => Dimethylamine. Trimethylamine + H2O + Electron-transferring flavoprotein <=> Dimethylamine + Formaldehyde + Reduced electron-transferring flavoprotein (R02511, EC 1.5.8.2). Catalysed by dimethylamine/trimethylamine dehydrogenase: Noca_0579, Noca_0618.
D-Gluconic acid => 6-Phospho-D-gluconate. ATP + D-Gluconic acid <=> ADP + 6-Phospho-D-gluconate (R01737, EC 2.7.1.12). Catalysed by gluconokinase: Noca_3722.

[Other genes on the map]
Noca_4177: Alcohol dehydrogenase GroES domain protein [K22969; EC 1.1.1.47]

[Modules complete in this genome]
Serine biosynthesis, glycerate-3P => serine (M00020)
Cysteine biosynthesis, serine => cysteine (M00021)
Citrate cycle, first carbon oxidation, oxaloacetate => 2-oxoglutarate (M00010)
Citrate cycle, second carbon oxidation, 2-oxoglutarate => oxaloacetate (M00011)
Glycolysis, core module involving three-carbon compounds (M00002)
Pentose phosphate pathway (Pentose phosphate cycle) (M00004)
PRPP biosynthesis, ribose-5P => PRPP (M00005)
Pentose phosphate pathway, oxidative phase, glucose-6P => ribulose-5P (M00006)
Pentose phosphate pathway, non-oxidative phase, fructose-6P => ribose-5P (M00007)
Citrate cycle (TCA cycle, Krebs cycle) (M00009)
Propanoyl-CoA metabolism, propanoyl-CoA => succinyl-CoA (M00741)
Glycine cleavage system (M00621)
Phosphate acetyltransferase-acetate kinase pathway, acetyl-CoA => acetate (M00579)
Pyruvate oxidation, pyruvate => acetyl-CoA (M00307)
